Fatty acid synthesis in Clostridium perfringens str 13
Subsystem of AGORA2 Clostridium perfringens str 13, a genome-scale metabolic model of Clostridium perfringens str 13, version 2.01. It holds 103 reactions and 7 genes.

1. 10-methyl-undecanoyl-ACPmalonyl-[acyl-carrier-protein] C-acyltransferase (decarboxylating) (3OAS10M11), EC 2.3.1.41
   10-methyl-undecanoyl-ACP + H+ + Malonyl-[acyl-carrier protein] => 12-methyl-3-oxo-tridecanoyl-ACP + acyl carrier protein + CO2  (cytosol)
   Genes: CPE_RS05685 and CPE_RS05700
   MetaNetX MNXR47572

2. 12-methyl-3-oxo-tridecanoyl-ACPNADP+ oxidoreductase (3OAR12M13), EC 1.1.1.100
   12-methyl-3-oxo-tridecanoyl-ACP + H+ + NADPH <=> 12-methyl-3-hydroxy-tridecanoyl-ACP + NADP+  (cytosol)
   Genes: CPE_RS09895 or CPE_RS05695
   MetaNetX MNXR27700

3. 12-methyl-tridecanoyl-ACPmalonyl-[acyl-carrier-protein] C-acyltransferase (decarboxylating) (3OAS12M13), EC 2.3.1.41
   12-methyl-tridecanoyl-ACP + H+ + Malonyl-[acyl-carrier protein] => 14-methyl-3-oxo-pentadecanoyl-ACP + acyl carrier protein + CO2  (cytosol)
   Genes: CPE_RS05700 and CPE_RS05685
   MetaNetX MNXR47573

4. 14-methyl-3-oxo-pentadecanoyl-ACPNADP+ oxidoreductase (3OAR14M15), EC 1.1.1.100
   14-methyl-3-oxo-pentadecanoyl-ACP + H+ + NADPH <=> 14-methyl-3-hydroxy-pentadecanoyl-ACP + NADP+  (cytosol)
   Genes: CPE_RS09895 or CPE_RS05695
   MetaNetX MNXR27704

5. 2-methylpropionyl-ACPmalonyl-[acyl-carrier-protein] C-acyltransferase (decarboxylating) (3OAS2M3), EC 2.3.1.41
   2-methylpropionyl-ACP,isobutyryl-ACP + H+ + Malonyl-[acyl-carrier protein] => 4-methyl-3-oxo-pentanoyl-ACP + acyl carrier protein + CO2  (cytosol)
   Genes: CPE_RS05685 and CPE_RS05700
   MetaNetX MNXR47568

6. 4-methyl-3-oxo-pentanoyl-ACPNADP+ oxidoreductase (3OAR4M5), EC 1.1.1.100
   4-methyl-3-oxo-pentanoyl-ACP + H+ + NADPH <=> 4-methyl-3-hydroxy-pentanoyl-ACP + NADP+  (cytosol)
   Genes: CPE_RS09895 or CPE_RS05695
   MetaNetX MNXR27684

7. 3-methylbutanoyl-ACPmalonyl-[acyl-carrier-protein] C-acyltransferase (decarboxylating) (3OAS3M4), EC 2.3.1.41
   3-methylbutanoyl-ACP,isovaleryl-ACP + H+ + Malonyl-[acyl-carrier protein] => 5-methyl-3-oxo-hexanoyl-ACP + acyl carrier protein + CO2  (cytosol)
   Genes: CPE_RS05700 and CPE_RS05685
   MetaNetX MNXR47561

8. 5-methyl-3-oxo-hexanoyl-ACPNADP+ oxidoreductase (3OAR5M6), EC 1.1.1.100
   5-methyl-3-oxo-hexanoyl-ACP + H+ + NADPH <=> 5-methyl-3-hydroxy-hexanoyl-ACP + NADP+  (cytosol)
   Genes: CPE_RS09895 or CPE_RS05695
   MetaNetX MNXR27659

9. 5-methyl-3-hydroxy-hexanoyl-ACP hydro-lyase (3HAD5M6), EC 4.2.1.59
   5-methyl-3-hydroxy-hexanoyl-ACP => 5-methyl-trans-hex-2-enoyl-ACP + H2O  (cytosol)
   MetaNetX MNXR27660

10. 5-methyl-trans-hex-2-enoyl-ACPNAD+ oxidoreductase (A-specific) (EAR5M6x), EC 1.3.1.9
   5-methyl-trans-hex-2-enoyl-ACP + H+ + NADH => 5-methyl-hexanoyl-ACP + NAD+  (cytosol)
   MetaNetX MNXR27713

11. 5-methyl-hexanoyl-ACPmalonyl-[acyl-carrier-protein] C-acyltransferase (decarboxylating) (3OAS5M6), EC 2.3.1.41
   5-methyl-hexanoyl-ACP + H+ + Malonyl-[acyl-carrier protein] => 7-methyl-3-oxo-octanoyl-ACP + acyl carrier protein + CO2  (cytosol)
   Genes: CPE_RS05700 and CPE_RS05685
   MetaNetX MNXR47562

12. 7-methyl-3-oxo-octanoyl-ACPNADP+ oxidoreductase (3OAR7M8), EC 1.1.1.100
   7-methyl-3-oxo-octanoyl-ACP + H+ + NADPH <=> 7-methyl-3-hydroxy-octanoyl-ACP + NADP+  (cytosol)
   Genes: CPE_RS09895 or CPE_RS05695
   MetaNetX MNXR27663

13. 7-methyl-3-hydroxy-octanoyl-ACP hydro-lyase (3HAD7M8), EC 4.2.1.59
   7-methyl-3-hydroxy-octanoyl-ACP => 7-methyl-trans-oct-2-enoyl-ACP + H2O  (cytosol)
   MetaNetX MNXR27664

14. 7-methyl-trans-oct-2-enoyl-ACPNAD+ oxidoreductase (A-specific) (EAR7M8x), EC 1.3.1.9
   7-methyl-trans-oct-2-enoyl-ACP + H+ + NADH => 7-methyl-octanoyl-ACP + NAD+  (cytosol)
   MetaNetX MNXR27714

15. 7-methyl-octanoyl-ACPmalonyl-[acyl-carrier-protein] C-acyltransferase (decarboxylating) (3OAS7M8), EC 2.3.1.41
   7-methyl-octanoyl-ACP + H+ + Malonyl-[acyl-carrier protein] => 9-methyl-3-oxo-decanoyl-ACP + acyl carrier protein + CO2  (cytosol)
   Genes: CPE_RS05700 and CPE_RS05685
   MetaNetX MNXR47563

16. 9-methyl-3-oxo-decanoyl-ACPNADP+ oxidoreductase (3OAR9M10), EC 1.1.1.100
   9-methyl-3-oxo-decanoyl-ACP + H+ + NADPH <=> 9-methyl-3-hydroxy-decanoyl-ACP + NADP+  (cytosol)
   Genes: CPE_RS05695 or CPE_RS09895
   MetaNetX MNXR27667

17. 9-methyl-3-hydroxy-decanoyl-ACP hydro-lyase (3HAD9M10), EC 4.2.1.59
   9-methyl-3-hydroxy-decanoyl-ACP => 9-methyl-trans-dec-2-enoyl-ACP + H2O  (cytosol)
   MetaNetX MNXR27668

18. 9-methyl-trans-dec-2-enoyl-ACPNAD+ oxidoreductase (A-specific) (EAR9M10x), EC 1.3.1.9
   9-methyl-trans-dec-2-enoyl-ACP + H+ + NADH => 9-methyl-decanoyl-ACP + NAD+  (cytosol)
   MetaNetX MNXR27715

19. 9-methyl-decanoyl-ACPmalonyl-[acyl-carrier-protein] C-acyltransferase (decarboxylating) (3OAS9M10), EC 2.3.1.41
   9-methyl-decanoyl-ACP + H+ + Malonyl-[acyl-carrier protein] => 11-methyl-3-oxo-dodecanoyl-ACP + acyl carrier protein + CO2  (cytosol)
   Genes: CPE_RS05685 and CPE_RS05700
   MetaNetX MNXR47564

20. 11-methyl-3-oxo-dodecanoyl-ACPNADP+ oxidoreductase (3OAR11M12), EC 1.1.1.100
   11-methyl-3-oxo-dodecanoyl-ACP + H+ + NADPH <=> 11-methyl-3-hydroxy-dodecanoyl-ACP + NADP+  (cytosol)
   Genes: CPE_RS09895 or CPE_RS05695
   MetaNetX MNXR27671

21. 11-methyl-3-hydroxy-dodecanoyl-ACP hydro-lyase (3HAD11M12), EC 4.2.1.59
   11-methyl-3-hydroxy-dodecanoyl-ACP => 11-methyl-trans-dodec-2-enoyl-ACP + H2O  (cytosol)
   MetaNetX MNXR27672

22. 11-methyl-trans-dodec-2-enoyl-ACPNAD+ oxidoreductase (A-specific) (EAR11M12x), EC 1.3.1.9
   11-methyl-trans-dodec-2-enoyl-ACP + H+ + NADH => 11-methyl-dodecanoyl-ACP + NAD+  (cytosol)
   MetaNetX MNXR27716

23. 11-methyl-dodecanoyl-ACPmalonyl-[acyl-carrier-protein] C-acyltransferase (decarboxylating) (3OAS11M12), EC 2.3.1.41
   11-methyl-dodecanoyl-ACP + H+ + Malonyl-[acyl-carrier protein] => 13-methyl-3-oxo-tetra-decanoyl-ACP + acyl carrier protein + CO2  (cytosol)
   Genes: CPE_RS05700 and CPE_RS05685
   MetaNetX MNXR47565

24. 13-methyl-3-oxo-tetra-decanoyl-ACPNADP+ oxidoreductase (3OAR13M14), EC 1.1.1.100
   13-methyl-3-oxo-tetra-decanoyl-ACP + H+ + NADPH <=> 13-methyl-3-hydroxy-tetra-decanoyl-ACP + NADP+  (cytosol)
   Genes: CPE_RS05695 or CPE_RS09895
   MetaNetX MNXR27675

25. 13-methyl-3-hydroxy-tetra-decanoyl-ACP hydro-lyase (3HAD13M14), EC 4.2.1.59
   13-methyl-3-hydroxy-tetra-decanoyl-ACP => 13-methyl-trans-tetra-dec-2-enoyl-ACP + H2O  (cytosol)
   MetaNetX MNXR27676

26. 13mtmrs2eACP[c][e]:nad[c]P+ oxidoreductase (A-specific) (EAR13M14), EC 1.3.1.10
   13-methyl-trans-tetra-dec-2-enoyl-ACP + H+ + NADPH => 13-methyl-tetra-decanoyl-ACP + NADP+  (cytosol)
   MetaNetX MNXR27677

27. 13-methyl-tetra-decanoyl-ACPmalonyl-[acyl-carrier-protein] C-acyltransferase (decarboxylating) (3OAS13M14), EC 2.3.1.41
   13-methyl-tetra-decanoyl-ACP + H+ + Malonyl-[acyl-carrier protein] => 15-methyl-3-oxo-hexa-decanoyl-ACP + acyl carrier protein + CO2  (cytosol)
   Genes: CPE_RS05685 and CPE_RS05700
   MetaNetX MNXR47566

28. 15-methyl-3-oxo-hexa-decanoyl-ACPNADP+ oxidoreductase (3OAR15M16), EC 1.1.1.100
   15-methyl-3-oxo-hexa-decanoyl-ACP + H+ + NADPH <=> 15-methyl-3-hydroxy-hexa-decanoyl-ACP + NADP+  (cytosol)
   Genes: CPE_RS05695 or CPE_RS09895
   MetaNetX MNXR27679

29. 15-methyl-3-hydroxy-hexa-decanoyl-ACP hydro-lyase (3HAD15M16), EC 4.2.1.59
   15-methyl-3-hydroxy-hexa-decanoyl-ACP => 15-methyl-trans-hexa-dec-2-enoyl-ACP + H2O  (cytosol)
   MetaNetX MNXR27680

30. 15mtpalm2eACP[c][e]:nad[c]P+ oxidoreductase (A-specific) (EAR15M16), EC 1.3.1.10
   15-methyl-trans-hexa-dec-2-enoyl-ACP + H+ + NADPH => 15-methyl-hexa-decanoyl-ACP + NADP+  (cytosol)
   MetaNetX MNXR27681

31. 4-methyl-3-oxo-hexanoyl-ACPmalonyl-[acyl-carrier-protein] C-acyltransferase (decarboxylating) (3OAS4M3O6), EC 2.3.1.41
   2-methylbutanoyl-ACP,2-methylbutyryl-ACP + H+ + Malonyl-[acyl-carrier protein] => 4-methyl-3-oxo-hexanoyl-ACP + acyl carrier protein + CO2  (cytosol)
   Genes: CPE_RS05700 and CPE_RS05685
   MetaNetX MNXR47554

32. 4-methyl-3-oxo-hexanoyl-ACPNADP+ oxidoreductase (3OAR4M6), EC 1.1.1.100
   4-methyl-3-oxo-hexanoyl-ACP + H+ + NADPH <=> 4-methyl-3-hydroxy-hexanoyl-ACP + NADP+  (cytosol)
   Genes: CPE_RS09895 or CPE_RS05695
   MetaNetX MNXR27634

33. 4-methyl-3-hydroxy-hexanoyl-ACP hydro-lyase (3HAD4M6), EC 4.2.1.59
   4-methyl-3-hydroxy-hexanoyl-ACP => 4-methyl-trans-hex-2-enoyl-ACP + H2O  (cytosol)
   MetaNetX MNXR27635

34. 4-methyl-trans-hex-2-enoyl-ACPNAD+ oxidoreductase (A-specific) (EAR4M6x), EC 1.3.1.9
   4-methyl-trans-hex-2-enoyl-ACP + H+ + NADH => 4-methyl-hexanoyl-ACP + NAD+  (cytosol)
   MetaNetX MNXR27707

35. 4-methyl-hexanoyl-ACPmalonyl-[acyl-carrier-protein] C-acyltransferase (decarboxylating) (3OAS4M6), EC 2.3.1.41
   4-methyl-hexanoyl-ACP + H+ + Malonyl-[acyl-carrier protein] => 6-methyl-3-oxo-octanoyl-ACP + acyl carrier protein + CO2  (cytosol)
   Genes: CPE_RS05700 and CPE_RS05685
   MetaNetX MNXR47555

36. 6-methyl-3-oxo-octanoyl-ACPNADP+ oxidoreductase (3OAR6M8), EC 1.1.1.100
   6-methyl-3-oxo-octanoyl-ACP + H+ + NADPH <=> 6-methyl-3-hydroxy-octanoyl-ACP + NADP+  (cytosol)
   Genes: CPE_RS09895 or CPE_RS05695
   MetaNetX MNXR27638

37. 6-methyl-3-hydroxy-octanoyl-ACP hydro-lyase (3HAD6M8), EC 4.2.1.59
   6-methyl-3-hydroxy-octanoyl-ACP => 6-methyl-trans-oct-2-enoyl-ACP + H2O  (cytosol)
   MetaNetX MNXR27639

38. 6-methyl-trans-oct-2-enoyl-ACPNAD+ oxidoreductase (A-specific) (EAR6M8x), EC 1.3.1.9
   6-methyl-trans-oct-2-enoyl-ACP + H+ + NADH => 6-methyl-octanoyl-ACP + NAD+  (cytosol)
   MetaNetX MNXR27708

39. 6-methyl-octanoyl-ACPmalonyl-[acyl-carrier-protein] C-acyltransferase (decarboxylating) (3OAS6M8), EC 2.3.1.41
   6-methyl-octanoyl-ACP + H+ + Malonyl-[acyl-carrier protein] => 8-methyl-3-oxo-decanoyl-ACP + acyl carrier protein + CO2  (cytosol)
   Genes: CPE_RS05700 and CPE_RS05685
   MetaNetX MNXR47556

40. 8-methyl-3-oxo-decanoyl-ACPNADP+ oxidoreductase (3OAR8M10), EC 1.1.1.100
   8-methyl-3-oxo-decanoyl-ACP + H+ + NADPH <=> 8-methyl-3-hydroxy-decanoyl-ACP + NADP+  (cytosol)
   Genes: CPE_RS09895 or CPE_RS05695
   MetaNetX MNXR27642

41. 8-methyl-3-hydroxy-decanoyl-ACP hydro-lyase (3HAD8M10), EC 4.2.1.59
   8-methyl-3-hydroxy-decanoyl-ACP => 8-methyl-trans-dec-2-enoyl-ACP + H2O  (cytosol)
   MetaNetX MNXR27643

42. 8-methyl-trans-dec-2-enoyl-ACPNAD+ oxidoreductase (A-specific) (EAR8M10x), EC 1.3.1.9
   8-methyl-trans-dec-2-enoyl-ACP + H+ + NADH => 8-methyl-decanoyl-ACP + NAD+  (cytosol)
   MetaNetX MNXR27709

43. 8-methyl-decanoyl-ACPmalonyl-[acyl-carrier-protein] C-acyltransferase (decarboxylating) (3OAS8M10), EC 2.3.1.41
   8-methyl-decanoyl-ACP + H+ + Malonyl-[acyl-carrier protein] => 10-methyl-3-oxo-dodecanoyl-ACP + acyl carrier protein + CO2  (cytosol)
   Genes: CPE_RS05700 and CPE_RS05685
   MetaNetX MNXR47557

44. 10-methyl-3-oxo-dodecanoyl-ACPNADP+ oxidoreductase (3OAR10M12), EC 1.1.1.100
   10-methyl-3-oxo-dodecanoyl-ACP + H+ + NADPH <=> 10-methyl-3-hydroxy-dodecanoyl-ACP + NADP+  (cytosol)
   Genes: CPE_RS09895 or CPE_RS05695
   MetaNetX MNXR27646

45. 10-methyl-3-hydroxy-dodecanoyl-ACP hydro-lyase (3HAD10M12), EC 4.2.1.59
   10-methyl-3-hydroxy-dodecanoyl-ACP => 10-methyl-trans-dodec-2-enoyl-ACP + H2O  (cytosol)
   MetaNetX MNXR27647

46. 10mtddec2eACP[c][e]:nad[c]P+ oxidoreductase (A-specific) (EAR10M12), EC 1.3.1.10
   10-methyl-trans-dodec-2-enoyl-ACP + H+ + NADPH => 10-methyl-dodecanoyl-ACP + NADP+  (cytosol)
   MetaNetX MNXR27648

47. 10-methyl-dodecanoyl-ACPmalonyl-[acyl-carrier-protein] C-acyltransferase (decarboxylating) (3OAS10M12), EC 2.3.1.41
   10-methyl-dodecanoyl-ACP + H+ + Malonyl-[acyl-carrier protein] => 12-methyl-3-oxo-tetra-decanoyl-ACP + acyl carrier protein + CO2  (cytosol)
   Genes: CPE_RS05700 and CPE_RS05685
   MetaNetX MNXR47558

48. 12-methyl-3-oxo-tetra-decanoyl-ACPNADP+ oxidoreductase (3OAR12M14), EC 1.1.1.100
   12-methyl-3-oxo-tetra-decanoyl-ACP + H+ + NADPH <=> 12-methyl-3-hydroxy-tetra-decanoyl-ACP + NADP+  (cytosol)
   Genes: CPE_RS05695 or CPE_RS09895
   MetaNetX MNXR27650

49. 12-methyl-3-hydroxy-tetra-decanoyl-ACP hydro-lyase (3HAD12M14), EC 4.2.1.59
   12-methyl-3-hydroxy-tetra-decanoyl-ACP => 12-methyl-trans-tetra-dec-2-enoyl-ACP + H2O  (cytosol)
   MetaNetX MNXR27651

50. 12mtmrs2eACP[c][e]:nad[c]P+ oxidoreductase (A-specific) (EAR12M14), EC 1.3.1.10
   12-methyl-trans-tetra-dec-2-enoyl-ACP + H+ + NADPH => 12-methyl-tetra-decanoyl-ACP + NADP+  (cytosol)
   MetaNetX MNXR27652

51. 12-methyl-tetra-decanoyl-ACPmalonyl-[acyl-carrier-protein] C-acyltransferase (decarboxylating) (3OAS12M14), EC 2.3.1.41
   12-methyl-tetra-decanoyl-ACP + H+ + Malonyl-[acyl-carrier protein] => 14-methyl-3-oxo-hexa-decanoyl-ACP + acyl carrier protein + CO2  (cytosol)
   Genes: CPE_RS05685 and CPE_RS05700
   MetaNetX MNXR47559

52. 14-methyl-3-oxo-hexa-decanoyl-ACPNADP+ oxidoreductase (3OAR14M16), EC 1.1.1.100
   14-methyl-3-oxo-hexa-decanoyl-ACP + H+ + NADPH <=> 14-methyl-3-hydroxy-hexa-decanoyl-ACP + NADP+  (cytosol)
   Genes: CPE_RS05695 or CPE_RS09895
   MetaNetX MNXR27654

53. 14-methyl-3-hydroxy-hexa-decanoyl-ACP hydro-lyase (3HAD14M16), EC 4.2.1.59
   14-methyl-3-hydroxy-hexa-decanoyl-ACP => 14-methyl-trans-hexa-dec-2-enoyl-ACP + H2O  (cytosol)
   MetaNetX MNXR27655

54. 14mtpalm2eACP[c][e]:nad[c]P+ oxidoreductase (A-specific) (EAR14M16), EC 1.3.1.10
   14-methyl-trans-hexa-dec-2-enoyl-ACP + H+ + NADPH => 14-methyl-hexa-decanoyl-ACP + NADP+  (cytosol)
   MetaNetX MNXR27656

55. 4-methyl-pentanoyl-ACPmalonyl-[acyl-carrier-protein] C-acyltransferase (decarboxylating) (3OAS4M5), EC 2.3.1.41
   4-methyl-pentanoyl-ACP + H+ + Malonyl-[acyl-carrier protein] => 6-methyl-3-oxo-heptanoyl-ACP + acyl carrier protein + CO2  (cytosol)
   Genes: CPE_RS05685 and CPE_RS05700
   MetaNetX MNXR47569

56. 6-methyl-3-oxo-heptanoyl-ACPNADP+ oxidoreductase (3OAR6M7), EC 1.1.1.100
   6-methyl-3-oxo-heptanoyl-ACP + H+ + NADPH <=> 6-methyl-3-hydroxy-heptanoyl-ACP + NADP+  (cytosol)
   Genes: CPE_RS05695 or CPE_RS09895
   MetaNetX MNXR27688

57. 6-methyl-heptanoyl-ACPmalonyl-[acyl-carrier-protein] C-acyltransferase (decarboxylating) (3OAS6M7), EC 2.3.1.41
   6-methyl-heptanoyl-ACP + H+ + Malonyl-[acyl-carrier protein] => 8-methyl-3-oxo-nonanoyl-ACP + acyl carrier protein + CO2  (cytosol)
   Genes: CPE_RS05685 and CPE_RS05700
   MetaNetX MNXR47570

58. 8-methyl-3-oxo-nonanoyl-ACPNADP+ oxidoreductase (3OAR8M9), EC 1.1.1.100
   8-methyl-3-oxo-nonanoyl-ACP + H+ + NADPH <=> 8-methyl-3-hydroxy-nonanoyl-ACP + NADP+  (cytosol)
   Genes: CPE_RS09895 or CPE_RS05695
   MetaNetX MNXR27692

59. 8-methyl-nonanoyl-ACPmalonyl-[acyl-carrier-protein] C-acyltransferase (decarboxylating) (3OAS8M9), EC 2.3.1.41
   8-methyl-nonanoyl-ACP + H+ + Malonyl-[acyl-carrier protein] => 10-methyl-3-oxo-undecanoyl-ACP + acyl carrier protein + CO2  (cytosol)
   Genes: CPE_RS05685 and CPE_RS05700
   MetaNetX MNXR47571

60. 10-methyl-3-oxo-undecanoyl-ACPNADP+ oxidoreductase (3OAR10M11), EC 1.1.1.100
   10-methyl-3-oxo-undecanoyl-ACP + H+ + NADPH <=> 10-methyl-3-hydroxy-undecanoyl-ACP + NADP+  (cytosol)
   Genes: CPE_RS05695 or CPE_RS09895
   MetaNetX MNXR27696

61. 3-hydroxyacyl-CoA ((R)-3-hydroxybutanoyl-CoA) (ECOAH1R), EC 4.2.1.55
   (R)-3-hydroxybutanoyl-CoA(4-) <=> crotonoyl-CoA(4-) + H2O  (cytosol)
   Genes: CPE_RS11935 or CPE_RS00850
   MetaNetX MNXR154

62. 3-hydroxyacyl-CoA dehydratase (3-hydroxybutanoyl-CoA) (ECOAH1), EC 4.2.1.17
   (S)-3-hydroxybutanoyl-CoA(4-) <=> crotonoyl-CoA(4-) + H2O  (cytosol)
   MetaNetX MNXR1863

63. 3-hydroxyacyl-CoA dehydrogenase (acetoacetyl-CoA) (HACD1), EC 1.1.1.35
   Acetoacetyl-CoA + H+ + NADH <=> (S)-3-hydroxybutanoyl-CoA(4-) + NAD+  (cytosol)
   Genes: (CPE_RS11915 and unknown gene) or CPE_RS11915
   MetaNetX MNXR2899

64. 3-hydroxyacyl-CoA dehydrogenase (3-oxohexanoyl-CoA) (HACD2), EC 1.1.1.35
   3-Oxohexanoyl-CoA + H+ + NADH <=> (S)-3-Hydroxyhexanoyl-CoA + NAD+  (cytosol)
   Genes: (unknown gene and CPE_RS11915) or CPE_RS11915
   MetaNetX MNXR2901

65. 3-hydroxyacyl-CoA dehydrogenase (3-oxooctanoyl-CoA) (HACD3), EC 1.1.1.35
   3-Oxooctanoyl-CoA + H+ + NADH <=> (S)-3-Hydroxyoctanoyl-CoA + NAD+  (cytosol)
   Genes: (unknown gene and CPE_RS11915) or CPE_RS11915
   MetaNetX MNXR2902

66. 3-hydroxyacyl-CoA dehydrogenase (3-oxodecanoyl-CoA) (HACD4), EC 1.1.1.35
   3-Oxodecanoyl-CoA + H+ + NADH <=> (S)-3-Hydroxydecanoyl-CoA + NAD+  (cytosol)
   Genes: (unknown gene and CPE_RS11915) or CPE_RS11915
   MetaNetX MNXR2903

67. 3-hydroxyacyl-CoA dehydrogenase (3-oxododecanoyl-CoA) (HACD5), EC 1.1.1.35
   3-Oxododecanoyl-CoA + H+ + NADH <=> (S)-3-Hydroxydodecanoyl-CoA + NAD+  (cytosol)
   Genes: (CPE_RS11915 and unknown gene) or CPE_RS11915
   MetaNetX MNXR2904

68. 3-hydroxyacyl-CoA dehydrogenase (3-oxotetradecanoyl-CoA) (HACD6), EC 1.1.1.35
   3-Oxotetradecanoyl-CoA + H+ + NADH <=> (S)-3-Hydroxytetradecanoyl-CoA + NAD+  (cytosol)
   Genes: (CPE_RS11915 and unknown gene) or CPE_RS11915
   MetaNetX MNXR2905

69. 3-hydroxyacyl-CoA dehydrogenase (3-oxohexadecanoyl-CoA) (HACD7), EC 1.1.1.35
   3-oxopalmitoyl-CoA(4-) + H+ + NADH <=> (S)-3-Hydroxyhexadecanoyl-CoA + NAD+  (cytosol)
   Genes: (unknown gene and CPE_RS11915) or CPE_RS11915
   MetaNetX MNXR2906

70. 3-hydroxyacyl-CoA dehydrogenase (2-Methylacetoacetyl-CoA) (HACD9), EC 1.1.1.35
   (2S,3S)-3-hydroxy-2-methylbutanoyl-CoA(4-) + NAD+ <=> 2-methylacetoacetyl-CoA(4-) + H+ + NADH  (cytosol)
   Genes: (CPE_RS11915 and unknown gene) or CPE_RS11915
   MetaNetX MNXR2909

71. 3-hydroxyadipyl-CoA dehydrogenase (NADH) (HADPCOADH3), EC 1.1.1.35
   (3S)-3-Hydroxyadipyl-CoA + NAD+ => H+ + NADH + 3-Oxoadipyl-CoA  (cytosol)
   Genes: (unknown gene and CPE_RS11915) or CPE_RS11915
   MetaNetX MNXR60328

72. beta-ketoacyl-ACP synthase (KAS14), EC 2.3.1.41
   Acetyl-ACP + H+ + Malonyl-[acyl-carrier protein] => acyl carrier protein + Acetoacetyl-ACP + CO2  (cytosol)
   Genes: CPE_RS05685 and CPE_RS05700
   MetaNetX MNXR83172

73. 3-oxoacyl-[acyl-carrier-protein] reductase (n-C4:0) (3OAR40), EC 1.1.1.100
   Acetoacetyl-ACP + H+ + NADPH <=> (3R)-3-Hydroxyacyl-[acyl-carrier protein] + NADP+  (cytosol)
   Genes: CPE_RS05695 or CPE_RS09895
   MetaNetX MNXR74285

74. 3-hydroxyacyl-[acyl-carrier-protein] dehydratase (n-C4:0) (3HAD40), EC 4.2.1.59
   (3R)-3-Hydroxyacyl-[acyl-carrier protein] => But-2-enoyl-[acyl-carrier protein] + H2O  (cytosol)
   MetaNetX MNXR71008

75. enoyl-[acyl-carrier-protein] reductase (NADH) (n-C4:0) (EAR40x), EC 1.3.1.9
   But-2-enoyl-[acyl-carrier protein] + H+ + NADH => Butyryl-ACP (n-C4:0ACP) + NAD+  (cytosol)

76. 3-oxoacyl-[acyl-carrier-protein] synthase (n-C6:0) (3OAS60), EC 2.3.1.41
   Butyryl-ACP (n-C4:0ACP) + H+ + Malonyl-[acyl-carrier protein] => 3-Oxohexanoyl-[acyl-carrier protein] + acyl carrier protein + CO2  (cytosol)
   Genes: CPE_RS05700 and CPE_RS05685
   MetaNetX MNXR81385

77. 3-oxoacyl-[acyl-carrier-protein] reductase (n-C6:0) (3OAR60), EC 1.1.1.100
   3-Oxohexanoyl-[acyl-carrier protein] + H+ + NADPH <=> (R)-3-Hydroxyhexanoyl-[acyl-carrier protein] + NADP+  (cytosol)
   Genes: CPE_RS05695 or CPE_RS09895
   MetaNetX MNXR68190

78. 3-hydroxyacyl-[acyl-carrier-protein] dehydratase (n-C6:0) (3HAD60), EC 4.2.1.59
   (R)-3-Hydroxyhexanoyl-[acyl-carrier protein] => H2O + trans-Hex-2-enoyl-[acyl-carrier protein]  (cytosol)
   MetaNetX MNXR68177

79. enoyl-[acyl-carrier-protein] reductase (NADH) (n-C6:0) (EAR60x), EC 1.3.1.9
   H+ + NADH + trans-Hex-2-enoyl-[acyl-carrier protein] => Hexanoyl-ACP (n-C6:0ACP) + NAD+  (cytosol)
   MetaNetX MNXR68780

80. 3-oxoacyl-[acyl-carrier-protein] synthase (n-C8:0) (3OAS80), EC 2.3.1.41
   H+ + Hexanoyl-ACP (n-C6:0ACP) + Malonyl-[acyl-carrier protein] => 3-Oxooctanoyl-[acyl-carrier protein] + acyl carrier protein + CO2  (cytosol)
   Genes: CPE_RS05685 and CPE_RS05700
   MetaNetX MNXR81386

81. 3-oxoacyl-[acyl-carrier-protein] reductase (n-C8:0) (3OAR80), EC 1.1.1.100
   3-Oxooctanoyl-[acyl-carrier protein] + H+ + NADPH <=> (R)-3-Hydroxyoctanoyl-[acyl-carrier protein] + NADP+  (cytosol)
   Genes: CPE_RS05695 or CPE_RS09895
   MetaNetX MNXR68191

82. 3-hydroxyacyl-[acyl-carrier-protein] dehydratase (n-C8:0) (3HAD80), EC 4.2.1.59
   (R)-3-Hydroxyoctanoyl-[acyl-carrier protein] => H2O + trans-Oct-2-enoyl-[acyl-carrier protein]  (cytosol)
   MetaNetX MNXR68178

83. enoyl-[acyl-carrier-protein] reductase (NADH) (n-C8:0) (EAR80x), EC 1.3.1.9
   H+ + NADH + trans-Oct-2-enoyl-[acyl-carrier protein] => NAD+ + Octanoyl-ACP (n-C8:0ACP)  (cytosol)
   MetaNetX MNXR68782

84. 3-oxoacyl-[acyl-carrier-protein] synthase (n-C10:0) (3OAS100), EC 2.3.1.41
   H+ + Malonyl-[acyl-carrier protein] + Octanoyl-ACP (n-C8:0ACP) => 3-Oxodecanoyl-[acyl-carrier protein] + acyl carrier protein + CO2  (cytosol)
   Genes: CPE_RS05700 and CPE_RS05685
   MetaNetX MNXR81380

85. 3-oxoacyl-[acyl-carrier-protein] reductase (n-C10:0) (3OAR100), EC 1.1.1.100
   3-Oxodecanoyl-[acyl-carrier protein] + H+ + NADPH <=> (R)-3-Hydroxydecanoyl-[acyl-carrier protein] + NADP+  (cytosol)
   Genes: CPE_RS05695 or CPE_RS09895
   MetaNetX MNXR68183

86. 3-hydroxyacyl-[acyl-carrier-protein] dehydratase (n-C10:0) (3HAD100), EC 4.2.1.59
   (R)-3-Hydroxydecanoyl-[acyl-carrier protein] => H2O + trans-Dec-2-enoyl-[acyl-carrier protein]  (cytosol)
   MetaNetX MNXR68167

87. enoyl-[acyl-carrier-protein] reductase (NADH) (n-C10:0) (EAR100x), EC 1.3.1.9
   H+ + NADH + trans-Dec-2-enoyl-[acyl-carrier protein] => Decanoyl-ACP (n-C10:0ACP) + NAD+  (cytosol)
   MetaNetX MNXR68768

88. 3-oxoacyl-[acyl-carrier-protein] synthase (n-C12:0) (3OAS120), EC 2.3.1.41
   Decanoyl-ACP (n-C10:0ACP) + H+ + Malonyl-[acyl-carrier protein] => 3-Oxododecanoyl-[acyl-carrier protein] + acyl carrier protein + CO2  (cytosol)
   Genes: CPE_RS05700 and CPE_RS05685
   MetaNetX MNXR81381

89. 3-oxoacyl-[acyl-carrier-protein] reductase (n-C12:0) (3OAR120), EC 1.1.1.100
   3-Oxododecanoyl-[acyl-carrier protein] + H+ + NADPH <=> (R)-3-Hydroxydodecanoyl-[acyl-carrier protein] + NADP+  (cytosol)
   Genes: CPE_RS09895 or CPE_RS05695
   MetaNetX MNXR68184

90. 3-hydroxyacyl-[acyl-carrier-protein] dehydratase (n-C12:0) (3HAD120), EC 4.2.1.59
   (R)-3-Hydroxydodecanoyl-[acyl-carrier protein] => H2O + trans-Dodec-2-enoyl-[acyl-carrier protein]  (cytosol)
   MetaNetX MNXR68168

91. enoyl-[acyl-carrier-protein] reductase (NADH) (n-C12:0) (EAR120x), EC 1.3.1.9
   H+ + NADH + trans-Dodec-2-enoyl-[acyl-carrier protein] => Dodecanoyl-ACP (n-C12:0ACP) + NAD+  (cytosol)
   MetaNetX MNXR68770

92. 3-oxoacyl-[acyl-carrier-protein] synthase (n-C14:0) (3OAS140), EC 2.3.1.41
   Dodecanoyl-ACP (n-C12:0ACP) + H+ + Malonyl-[acyl-carrier protein] => 3-Oxotetradecanoyl-[acyl-carrier protein] + acyl carrier protein + CO2  (cytosol)
   Genes: CPE_RS05700 and CPE_RS05685
   MetaNetX MNXR81382

93. 3-oxoacyl-[acyl-carrier-protein] reductase (n-C14:0) (3OAR140), EC 1.1.1.100
   3-Oxotetradecanoyl-[acyl-carrier protein] + H+ + NADPH <=> (R)-3-Hydroxytetradecanoyl-[acyl-carrier protein] + NADP+  (cytosol)
   Genes: CPE_RS05695 or CPE_RS09895
   MetaNetX MNXR68185

94. 3-hydroxyacyl-[acyl-carrier-protein] dehydratase (n-C14:0) (3HAD140), EC 4.2.1.59
   (R)-3-Hydroxytetradecanoyl-[acyl-carrier protein] => H2O + trans-Tetradec-2-enoyl-[acyl-carrier protein]  (cytosol)
   MetaNetX MNXR68170

95. enoyl-[acyl-carrier-protein] reductase (NADH) (n-C14:0) (EAR140x), EC 1.3.1.9
   H+ + NADH + trans-Tetradec-2-enoyl-[acyl-carrier protein] => Myristoyl-ACP (n-C14:0ACP) + NAD+  (cytosol)
   MetaNetX MNXR68773

96. 3-oxoacyl-[acyl-carrier-protein] synthase (n-C16:0) (3OAS160), EC 2.3.1.41
   H+ + Malonyl-[acyl-carrier protein] + Myristoyl-ACP (n-C14:0ACP) => 3-Oxohexadecanoyl-[acyl-carrier protein] + acyl carrier protein + CO2  (cytosol)
   Genes: CPE_RS05685 and CPE_RS05700
   MetaNetX MNXR81383

97. 3-oxoacyl-[acyl-carrier-protein] reductase (n-C16:0) (3OAR160), EC 1.1.1.100
   3-Oxohexadecanoyl-[acyl-carrier protein] + H+ + NADPH <=> R-3-hydroxypalmitoyl-[acyl-carrier protein] + NADP+  (cytosol)
   Genes: CPE_RS09895 or CPE_RS05695
   MetaNetX MNXR68186

98. 3-hydroxyacyl-[acyl-carrier-protein] dehydratase (n-C16:0) (3HAD160), EC 4.2.1.59
   R-3-hydroxypalmitoyl-[acyl-carrier protein] => H2O + trans-Hexadec-2-enoyl-[acyl-carrier protein]  (cytosol)
   MetaNetX MNXR68172

99. enoyl-[acyl-carrier-protein] reductase (NADH) (n-C16:0) (EAR160x), EC 1.3.1.9
   H+ + NADH + trans-Hexadec-2-enoyl-[acyl-carrier protein] => NAD+ + Palmitoyl-ACP (n-C16:0ACP)  (cytosol)
   MetaNetX MNXR74372

100. 3-oxoacyl-[acyl-carrier-protein] synthase (n-C18:0) (3OAS180), EC 2.3.1.41
   H+ + Malonyl-[acyl-carrier protein] + Palmitoyl-ACP (n-C16:0ACP) => 3-Oxooctadecanoyl-[acyl-carrier protein] + acyl carrier protein + CO2  (cytosol)
   Genes: CPE_RS05685 and CPE_RS05700
   MetaNetX MNXR79893

101. 3-oxoacyl-[acyl-carrier-protein] reductase (n-C18:0) (3OAR180), EC 1.1.1.100
   3-Oxooctadecanoyl-[acyl-carrier protein] + H+ + NADPH <=> (R)-3-Hydroxyoctadecanoyl-[acyl-carrier protein] + NADP+  (cytosol)
   Genes: CPE_RS05695 or CPE_RS09895
   MetaNetX MNXR27735

102. 3-hydroxyacyl-[acyl-carrier-protein] dehydratase (n-C18:0) (3HAD180), EC 4.2.1.59
   (R)-3-Hydroxyoctadecanoyl-[acyl-carrier protein] => H2O + trans-octadec-2-enoyl-[acyl-carrier protein]  (cytosol)
   MetaNetX MNXR27736

103. enoyl-[acyl-carrier-protein] reductase (NADH) (n-C18:0) (EAR180x), EC 1.3.1.9
   H+ + NADH + trans-octadec-2-enoyl-[acyl-carrier protein] => NAD+ + Octadecanoyl-ACP (n-C18:0ACP)  (cytosol)
   MetaNetX MNXR27738